1747.94 (emmamglass/Bacterial_Pathogens_GENRE_Database): Nitrogen metabolism
Organism: Cutibacterium acnes
8 reactions and 15 genes.
The model file names no subsystems; reactions are grouped by the subsystem or pathway that their identifiers have in BiGG, VMH, KEGG or MetaCyc, so a group may be only a fragment of its pathway.
Identifiers like pad:TIIST44_09640 are KEGG genes, often of other species, which seem to stand in for this genome's matching genes.

1. ATP:carbamate phosphotransferase (rxn01016_c), EC 2.7.2.2
   Carbamate + ATP <-> ADP + Carbamoylphosphate  (cytosol)
   Genes: pad:TIIST44_09640 or pad:TIIST44_11540 or haxi:HAALTHF_04080n or cacn:RN83_05360

2. reduced ferredoxin:dinitrogen oxidoreductase (ATP-hydrolysing) (rxn06874_c), EC 1.18.6.1
   N2 + 16 H2O + 16 ATP + 8 Reducedferredoxin <-> 16 ADP + 16 Phosphate + 2 NH3 + 6 H+ + 8 Oxidizedferredoxin + H2  (cytosol)
   Genes: dfg:B0537_10010 or ehl:EHLA_0587

3. Nitrous-Oxide:Ferricytochrome-C Oxidoreductase (rxn05801_c), EC 1.7.2.5
   2 NO + AH2 <-> Nitrous oxide + H2O + A  (cytosol)
   Genes: pad:TIIST44_02655 or tam:Theam_1825

4. Nitrogen:Ferricytochrome-C Oxidoreductase (N2O-Forming) (rxn06246_c), EC 1.7.2.4
   H2O + N2 + A <-> Nitrous oxide + AH2  (cytosol)

5. nitrite:acceptor oxidoreductase (rxn14358_c), EC 1.7.99.4
   H2O + Nitrite + A <-> Nitrate + AH2  (cytosol)
   Genes: mtu:Rv1736c or cacn:RN83_03070 or cacn:RN83_03055 or pad:TIIST44_07320

6. Nitrite Reductase (No-Forming) (rxn35316_c), EC 1.7.2.1
   H+ + Nitrite + Cytochrome c2+ <-> H2O + Cytochrome c3+ + NO  (cytosol)
   Genes: brv:CFK39_03585 or pad:TIIST44_05100

7. ammonia:ferricytochrome-c oxidoreductase (rxn03978_c), EC 1.7.2.2
   2 H2O + NH3 + 6 Cytochrome c3+ <-> 7 H+ + Nitrite + 6 Cytochrome c2+  (cytosol)
   Genes: dak:DaAHT2_0048

8. Nitric-Oxide:Oxidized Azurin Oxidoreductase (rxn05890_c), EC 1.7.2.1
   Oxidized azurin + H2O + NO <-> Reduced azurin + H+ + Nitrite  (cytosol)
   Genes: brv:CFK39_03585 or pad:TIIST44_05100

Genes: pad:TIIST44_09640, pad:TIIST44_11540, haxi:HAALTHF_04080n, cacn:RN83_05360, dfg:B0537_10010, ehl:EHLA_0587, pad:TIIST44_02655, tam:Theam_1825, mtu:Rv1736c, cacn:RN83_03070, cacn:RN83_03055, pad:TIIST44_07320, brv:CFK39_03585, pad:TIIST44_05100, dak:DaAHT2_0048